AGORA2 Escherichia coli EPECa14: Glyoxylate and dicarboxylate metabolism
Organism: Escherichia coli EPECa14
16 reactions and 38 genes.

1. 2-Hydroxy-3-oxoadipate glyoxylate-lyase (carboxylating) (2H3OGL)
   2-Hydroxy-3-oxoadipate + CO2 <-> 2-Oxoglutarate + glyoxylate + H+  (cytosol)
   Genes: WP_001341573.1 or ECEPECA14_RS18460

2. glyoxalate carboligase (GLXCL), EC 4.1.1.47
   2 glyoxylate + H+ -> 2-Hydroxy-3-oxopropanoate + CO2  (cytosol)
   Genes: WP_001342079.1 or ECEPECA14_RS05530

3. hydroxypyruvate isomerase (HPYRI), EC 5.3.1.22
   3-hydroxypyruvate <-> 2-Hydroxy-3-oxopropanoate  (cytosol)
   Genes: WP_000943558.1 or ECEPECA14_RS11645 or ECEPECA14_RS05525

4. tartronate semialdehyde reductase irreversible (TRSAR)
   2-Hydroxy-3-oxopropanoate + H+ + NADH -> D-glycerate + NAD+  (cytosol)
   Genes: (ECEPECA14_RS09840 or WP_000765839.1 or ECEPECA14_RS05520 or WP_001303675.1) or (ECEPECA14_RS09840 or WP_000765839.1 or ECEPECA14_RS05520 or WP_001303675.1)

5. Glycerate Kinase (GLYCK2), EC 2.7.1.165, 2.7.1.31
   ATP + D-glycerate -> D-Glycerate 2-phosphate + ADP + H+  (cytosol)
   Genes: ECEPECA14_RS17670 or WP_000789751.1 or ECEPECA14_RS03270

6. tartronate semialdehyde reductase, NADP (TRSARry), EC 1.1.1.60
   2-Hydroxy-3-oxopropanoate + H+ + NADPH <-> D-glycerate + NADP+  (cytosol)
   Genes: (WP_000765839.1 or ECEPECA14_RS09840 or WP_001303675.1 or ECEPECA14_RS05520) or (WP_000765839.1 or ECEPECA14_RS09840 or WP_001303675.1 or ECEPECA14_RS05520)

7. Glyoxylate Oxidase (GLXO1)
   glyoxylate + H2O + NAD+ -> 2 H+ + NADH + oxalate(2-)  (cytosol)
   Genes: WP_000115913.1 or WP_000183975.1 or WP_000153502.1 or WP_001075711.1

8. Glyoxylate synthase, reversible (GLXS), EC 2.3.3.9
   CoA + H+ + L-malate <-> Acetyl-CoA + glyoxylate + H2O  (cytosol)
   Genes: 670893.4.2456_44.peg

9. Formate Dehydrogenase (FDH), EC 1.2.1.2
   Formate + NAD+ -> CO2 + NADH  (cytosol)
   Genes: ECEPECA14_RS22000 or (ECEPECA14_RS21990 or ECEPECA14_RS21985) or ECEPECA14_RS21995 or ECEPECA14_RS18900 or (ECEPECA14_RS12420 or ECEPECA14_RS12425) or ECEPECA14_RS12435 or ECEPECA14_RS12430 or ECEPECA14_RS12415

10. Glycolaldehyde dehydrogenase (GCALDDr), EC 1.2.1.21
   glycolaldehyde + H2O + NAD+ <-> glycolate + 2 H+ + NADH  (cytosol)
   Genes: ECEPECA14_RS21715

11. lacaldehyde reductase (S-propane-1,2-diol forming) (LCARS), EC 1.1.1.77
   H+ + (S)-lactaldehyde + NADH <-> (S)-propane-1,2-diol + NAD+  (cytosol)
   Genes: (WP_000009269.1 or WP_000013588.1 or ECEPECA14_RS11330) or (WP_000009269.1 or ECEPECA14_RS11330 or WP_000013588.1)

12. Phosphoglycolate Phosphatase (PGLYCP), EC 3.1.3.18
   2-phosphonatoglycolate(3-) + H2O -> glycolate + phosphate  (cytosol)
   Genes: WP_001031729.1 or ECEPECA14_RS08665

13. (R,R)-tartrate carboxy-lyase (D-glycerate-forming), irreversible (TARCGLYLi)
   H+ + L-tartrate -> CO2 + D-glycerate  (cytosol)
   Genes: ECEPECA14_RS04020 and ECEPECA14_RS04020

14. L(+)-tartrate dehydratase (TARTD), EC 4.2.1.32
   L-tartrate -> H2O + Oxaloacetate  (cytosol)
   Genes: ECEPECA14_RS10135 or ECEPECA14_RS10140

15. tartrate dehydrogenase (TARTRDH), EC 1.1.1.93
   NAD+ + L-tartrate <-> H+ + NADH + Oxaloglycolate  (cytosol)
   Genes: (ECEPECA14_RS04020 and ECEPECA14_RS04020) or ECEPECA14_RS04020

16. meso-Tartaric acid:NAD+ oxidoreductase (TARTRDH2), EC 1.1.1.93
   NAD+ + meso-Tartrate <-> H+ + NADH + Oxaloglycolate  (cytosol)
   Genes: (ECEPECA14_RS04020 and ECEPECA14_RS04020) or ECEPECA14_RS04020

Genes: WP_001341573.1, ECEPECA14_RS18460, ECEPECA14_RS22000, ECEPECA14_RS21990, ECEPECA14_RS21985, ECEPECA14_RS21995, ECEPECA14_RS18900, ECEPECA14_RS12420, ECEPECA14_RS12425, ECEPECA14_RS12435, ECEPECA14_RS12430, ECEPECA14_RS12415, ECEPECA14_RS21715, WP_001342079.1, ECEPECA14_RS05530, WP_000115913.1, WP_000183975.1, WP_000153502.1, WP_001075711.1, 670893.4.2456_44.peg, ECEPECA14_RS17670, WP_000789751.1, ECEPECA14_RS03270, WP_000943558.1, ECEPECA14_RS11645, ECEPECA14_RS05525, WP_000009269.1, WP_000013588.1, ECEPECA14_RS11330, WP_001031729.1, ECEPECA14_RS08665, ECEPECA14_RS04020, ECEPECA14_RS10135, ECEPECA14_RS10140, ECEPECA14_RS09840, WP_000765839.1, ECEPECA14_RS05520, WP_001303675.1